AGORA2 Staphylococcus aureus M1322: Heme synthesis
Organism: Staphylococcus aureus M1322
10 reactions and 10 genes.

reaction | equation | compartment | EC | gene rule | PMID
glutamate-1-semialdehyde aminotransferase | L-Glutamate 1-semialdehyde <-> 5-Amino-4-oxopentanoate | cytosol | 5.4.3.8 | U7U_RS08950 or U7U_RS07815 | -
Porphobilinogen Synthase | 2 5-Amino-4-oxopentanoate -> 2 Water + proton + Porphobilinogen | cytosol | 4.2.1.24 | U7U_RS07820 | -
Hydroxymethylbilane Synthase | Water + 4 Porphobilinogen -> Hydroxymethylbilane + 4 Ammonium | cytosol | 2.5.1.61, 4.3.1.8 | U7U_RS07830 | -
Uroporphyrinogen-Iii Synthase | Hydroxymethylbilane -> Water + Uroporphyrinogen III | cytosol | 4.2.1.75 | U7U_RS07825 | -
Uroporphyrinogen Decarboxylase (Uroporphyrinogen Iii) | 4 proton + Uroporphyrinogen III -> 4 Carbon dioxide + Coproporphyrinogen III | cytosol | 4.1.1.37 | U7U_RS08650 | -
Coproporphyrinogen Oxidase (O2 Required) | Coproporphyrinogen III + 2 proton + O2 -> 2 Carbon dioxide + 2 Water + Protoporphyrinogen IX | cytosol | 1.3.3.3 | U7U_RS07415 | -
protoporphyrin hydrolase | 3 O2 + 2 Protoporphyrinogen IX -> 6 Water + 2 Protoporphyrin | cytosol | 1.3.3.4 | U7U_RS08640 | -
Ferrochelatase, Cytosol | Fe2+ + Protoporphyrin -> 2 proton + Protoheme | cytosol | - | U7U_RS08645 | -
Heme O synthase | Farnesyl diphosphate + Water + Protoheme -> Heme O + Diphosphate | cytosol | 2.5.1.- | U7U_RS04975 | -
uroporphyrinogen decarboxylase (uroporphyrinogen I) | UroporphyrinogenI + 4 proton -> 4 Carbon dioxide + Coproporphyrinogen I | cytosol | 4.1.1.37 | U7U_RS08650 | -

Genes: U7U_RS07415, U7U_RS08645, U7U_RS08950, U7U_RS07815, U7U_RS04975, U7U_RS07830, U7U_RS07820, U7U_RS08640, U7U_RS07825, U7U_RS08650